L-isoleucine degradation II in an organism or community that the file does not name
Subsystem of L_lactis_310 (DriesClose/Validation-PaRMMoSaHN), a genome-scale metabolic model of an organism or community that the file does not name. It holds 21 reactions and 6 genes.

1. Ethanol:NAD+ oxidoreductase, EC 1.1.1.1
   NAD + Ethanol ⇌ H+ + NADH + Acetaldehyde  (cytosol)
   Genes: MAHDIM_12250

2. Glycerol:NAD+ oxidoreductase, EC 1.1.1.1
   NAD + Glycerol ⇌ H+ + NADH + D-Glyceraldehyde  (cytosol)
   Genes: MAHDIM_01965 or MAHDIM_02315 or MAHDIM_10890 or MAHDIM_12250

3. L-Leucine:2-oxoglutarate aminotransferase, EC 2.6.1.42
   2-Oxoglutarate + L-Leucine ⇌ L-Glutamate + 4MOP  (cytosol)
   Genes: MAHDIM_07335

4. L-Valine:2-oxoglutarate aminotransferase, EC 2.6.1.42
   2-Oxoglutarate + L-Valine ⇌ L-Glutamate + 3-Methyl-2-oxobutanoate  (cytosol)
   Genes: MAHDIM_07335

5. L-Isoleucine:2-oxoglutarate aminotransferase, EC 2.6.1.42
   2-Oxoglutarate + L-Isoleucine ⇌ L-Glutamate + 3MOP  (cytosol)
   Genes: MAHDIM_07335

6. (3S)-3-Methyl-2-oxopentanoate carboxy-lyase, EC 4.1.1.72
   H+ + 3MOP → CO2 + 2-Methylbutanal  (cytosol)

7. Retinol:NAD+ oxidoreductase, EC 1.1.1.1
   NAD + Retinol ⇌ H+ + NADH + Retinal  (cytosol)
   Genes: MAHDIM_00735 or MAHDIM_12250

8. Propane-1,3-diol:NAD+ 1-oxidoreductase, EC 1.1.1.1
   H+ + NADH + Propanal ⇌ NAD + Optal  (cytosol)
   Genes: MAHDIM_12250

9. Phenylethylalcohol:NAD+ oxidoreductase, EC 1.1.1.1
   NAD + 2-phenylethanol ⇌ H+ + NADH + alpha-Tolualdehyde  (cytosol)
   Genes: MAHDIM_12250

10. 4-Hydroxyphenylethanol:NAD+ oxidoreductase, EC 1.1.1.1
   NAD + Tyrosol ⇌ H+ + NADH + 4-Hydroxyphenylacetaldehyde  (cytosol)
   Genes: MAHDIM_12250

11. rxn03282, EC 1.1.1.1
   NAD + 5beta-Cholestane-3alpha,7alpha,26-triol ⇌ H+ + NADH + 3alpha,7alpha-Dihydroxy-5beta-cholestan-26-al  (cytosol)
   Genes: MAHDIM_12250

12. 3,4-Dihydroxyphenylethyleneglycol:NAD+ oxidoreductase, EC 1.1.1.1
   NAD + 3,4-Dihydroxyphenylethyleneglycol ⇌ H+ + NADH + 3,4-Dihydroxymandelaldehyde  (cytosol)
   Genes: MAHDIM_12250

13. 3-Methylbutanol:NAD(P) oxidoreductase, EC 1.1.1.1
   NAD + Isoamyl alcohol ⇌ H+ + NADH + 3-Methylbutanal  (cytosol)
   Genes: MAHDIM_12250

14. 1-hydroxymethylnaphthalene:NAD+ oxidoreductase, EC 1.1.1.1
   NAD + 1-Naphthalenemethanol ⇌ H+ + NADH + 1-Naphthaldehyde  (cytosol)
   Genes: MAHDIM_12250

15. (2-naphthyl)methanol:NAD+ oxidoreductase, EC 1.1.1.1
   NAD + (2-Naphthyl)methanol ⇌ H+ + NADH + 2-Naphthaldehyde  (cytosol)
   Genes: MAHDIM_12250

16. Trichloroethanol:NAD+ oxidoreductase, EC 1.1.1.1
   H+ + NADH + Chloral hydrate → H2O + NAD + Trichloroethanol  (cytosol)
   Genes: MAHDIM_12250

17. alcophosphamide:NAD+ oxidoreductase, EC 1.1.1.1
   H+ + NADH + Aldophosphamide ⇌ NAD + Alcophosphamide  (cytosol)
   Genes: MAHDIM_12250

18. 2-phenyl-1,3-propanediol monocarbamate:NAD+ oxidoreductase, EC 1.1.1.1
   NAD + 2-Phenyl-1,3-propanediol monocarbamate ⇌ H+ + NADH + 3-Carbamoyl-2-phenylpropionaldehyde  (cytosol)
   Genes: MAHDIM_12250

19. 4-hydroxy-5-phenyltetrahydro-1,3-oxazin-2-one:NAD+ oxidoreductase, EC 1.1.1.1
   NAD + 4-Hydroxy-5-phenyltetrahydro-1,3-oxazin-2-one ⇌ H+ + NADH + 5-Phenyl-1,3-oxazinane-2,4-dione  (cytosol)
   Genes: MAHDIM_12250

20. trans-3-Chloro-2-propene-1-ol:NAD+ oxidoreductase, EC 1.1.1.1
   NAD + trans-3-Chloro-2-propene-1-ol ⇌ H+ + NADH + 3-Chloroallyl aldehyde  (cytosol)
   Genes: MAHDIM_12250

21. cis-3-Chloro-2-propene-1-ol:NAD+ oxidoreductase, EC 1.1.1.1
   NAD + cis-3-Chloro-2-propene-1-ol ⇌ H+ + NADH + cis-3-Chloroallyl aldehyde  (cytosol)
   Genes: MAHDIM_12250

Genes: MAHDIM_12250, MAHDIM_01965, MAHDIM_02315, MAHDIM_10890, MAHDIM_07335, MAHDIM_00735